One subsystem of Model Exported from COBRA Toolbox (emilpaulitz/PCM), a genome-scale metabolic model of an organism or community that the file does not name: 1302 reactions and 102 genes (part 1 of 19).

reaction | equation | compartment | EC | gene rule | PMID
ATPase | Adenosine 5-diphosphate [chloroplast] + Orthophosphate [chloroplast] + 4 H+, proton [thylakoidLumen] -> H2O, water [chloroplast] + Adenosine 5-triphosphate [chloroplast] + 3 H+, proton [chloroplast] | several | 3.6.3.14 | ATZin9_CG10670 and ATZin9_CG10730 and ATZin9_CG11110 and ATZin9_CG11120 and ATZin9_CG11130 and AtCg00130 | -
ATPase (reversible) | H2O, water [chloroplast] + Adenosine 5-triphosphate [chloroplast] + 3 H+, proton [chloroplast] -> Adenosine 5-diphosphate [chloroplast] + Orthophosphate [chloroplast] + 4 H+, proton [thylakoidLumen] | several | 3.6.3.14 | ATZin9_CG10670 and ATZin9_CG10730 and ATZin9_CG11110 and ATZin9_CG11120 and ATZin9_CG11130 and AtCg00130 | -
ATPase | Adenosine 5-diphosphate [chloroplast] + Orthophosphate [chloroplast] + 4 H+, proton [thylakoidLumen] -> H2O, water [chloroplast] + Adenosine 5-triphosphate [chloroplast] + 3 H+, proton [chloroplast] | several | 3.6.3.14 | ATZin9_CG10600 and ATZin9_CG10610 and ATZin9_CG11110 and ATZin9_CG11120 and ATZin9_CG11130 and AtCg00130 | -
ATPase (reversible) | H2O, water [chloroplast] + Adenosine 5-triphosphate [chloroplast] + 3 H+, proton [chloroplast] -> Adenosine 5-diphosphate [chloroplast] + Orthophosphate [chloroplast] + 4 H+, proton [thylakoidLumen] | several | 3.6.3.14 | ATZin9_CG10600 and ATZin9_CG10610 and ATZin9_CG11110 and ATZin9_CG11120 and ATZin9_CG11130 and AtCg00130 | -
ATPase | Adenosine 5-diphosphate [chloroplast] + Orthophosphate [chloroplast] + 4 H+, proton [thylakoidLumen] -> H2O, water [chloroplast] + Adenosine 5-triphosphate [chloroplast] + 3 H+, proton [chloroplast] | several | 3.6.3.14 | ATZin9_CG10050 and ATZin9_CG10270 and ATZin9_CG10730 and ATZin9_CG11110 and ATZin9_CG11120 and AtCg00130 | -
ATPase (reversible) | H2O, water [chloroplast] + Adenosine 5-triphosphate [chloroplast] + 3 H+, proton [chloroplast] -> Adenosine 5-diphosphate [chloroplast] + Orthophosphate [chloroplast] + 4 H+, proton [thylakoidLumen] | several | 3.6.3.14 | ATZin9_CG10050 and ATZin9_CG10270 and ATZin9_CG10730 and ATZin9_CG11110 and ATZin9_CG11120 and AtCg00130 | -
ATPase | Adenosine 5-diphosphate [chloroplast] + Orthophosphate [chloroplast] + 4 H+, proton [thylakoidLumen] -> H2O, water [chloroplast] + Adenosine 5-triphosphate [chloroplast] + 3 H+, proton [chloroplast] | several | 3.6.3.14 | ATZin9_CG10050 and ATZin9_CG10260 and ATZin9_CG10740 and ATZin9_CG11110 and ATZin9_CG11120 and AtCg00130 | -
ATPase (reversible) | H2O, water [chloroplast] + Adenosine 5-triphosphate [chloroplast] + 3 H+, proton [chloroplast] -> Adenosine 5-diphosphate [chloroplast] + Orthophosphate [chloroplast] + 4 H+, proton [thylakoidLumen] | several | 3.6.3.14 | ATZin9_CG10050 and ATZin9_CG10260 and ATZin9_CG10740 and ATZin9_CG11110 and ATZin9_CG11120 and AtCg00130 | -
ATPase | Adenosine 5-diphosphate [chloroplast] + Orthophosphate [chloroplast] + 4 H+, proton [thylakoidLumen] -> H2O, water [chloroplast] + Adenosine 5-triphosphate [chloroplast] + 3 H+, proton [chloroplast] | several | 3.6.3.14 | ATZin9_CG10150 and ATZin9_CG10270 and ATZin9_CG10600 and ATZin9_CG11110 and ATZin9_CG11120 and AtCg00130 | -
ATPase (reversible) | H2O, water [chloroplast] + Adenosine 5-triphosphate [chloroplast] + 3 H+, proton [chloroplast] -> Adenosine 5-diphosphate [chloroplast] + Orthophosphate [chloroplast] + 4 H+, proton [thylakoidLumen] | several | 3.6.3.14 | ATZin9_CG10150 and ATZin9_CG10270 and ATZin9_CG10600 and ATZin9_CG11110 and ATZin9_CG11120 and AtCg00130 | -
ATPase | Adenosine 5-diphosphate [chloroplast] + Orthophosphate [chloroplast] + 4 H+, proton [thylakoidLumen] -> H2O, water [chloroplast] + Adenosine 5-triphosphate [chloroplast] + 3 H+, proton [chloroplast] | several | 3.6.3.14 | ATZin9_CG10150 and ATZin9_CG10260 and ATZin9_CG10610 and ATZin9_CG11110 and ATZin9_CG11120 and AtCg00130 | -
ATPase (reversible) | H2O, water [chloroplast] + Adenosine 5-triphosphate [chloroplast] + 3 H+, proton [chloroplast] -> Adenosine 5-diphosphate [chloroplast] + Orthophosphate [chloroplast] + 4 H+, proton [thylakoidLumen] | several | 3.6.3.14 | ATZin9_CG10150 and ATZin9_CG10260 and ATZin9_CG10610 and ATZin9_CG11110 and ATZin9_CG11120 and AtCg00130 | -
ATPase | Adenosine 5-diphosphate [chloroplast] + Orthophosphate [chloroplast] + 4 H+, proton [thylakoidLumen] -> H2O, water [chloroplast] + Adenosine 5-triphosphate [chloroplast] + 3 H+, proton [chloroplast] | several | 3.6.3.14 | ATZin9_CG10050 and ATZin9_CG10480 and ATZin9_CG10490 and ATZin9_CG11110 and ATZin9_CG11120 and AtCg00130 | -
ATPase (reversible) | H2O, water [chloroplast] + Adenosine 5-triphosphate [chloroplast] + 3 H+, proton [chloroplast] -> Adenosine 5-diphosphate [chloroplast] + Orthophosphate [chloroplast] + 4 H+, proton [thylakoidLumen] | several | 3.6.3.14 | ATZin9_CG10050 and ATZin9_CG10480 and ATZin9_CG10490 and ATZin9_CG11110 and ATZin9_CG11120 and AtCg00130 | -
ATPase | Adenosine 5-diphosphate [chloroplast] + Orthophosphate [chloroplast] + 4 H+, proton [thylakoidLumen] -> H2O, water [chloroplast] + Adenosine 5-triphosphate [chloroplast] + 3 H+, proton [chloroplast] | several | 3.6.3.14 | ATZin9_CG10060 and ATZin9_CG10270 and ATZin9_CG10660 and ATZin9_CG11120 and ATZin9_CG11130 and AtCg00130 | -
ATPase (reversible) | H2O, water [chloroplast] + Adenosine 5-triphosphate [chloroplast] + 3 H+, proton [chloroplast] -> Adenosine 5-diphosphate [chloroplast] + Orthophosphate [chloroplast] + 4 H+, proton [thylakoidLumen] | several | 3.6.3.14 | ATZin9_CG10060 and ATZin9_CG10270 and ATZin9_CG10660 and ATZin9_CG11120 and ATZin9_CG11130 and AtCg00130 | -
ATPase | Adenosine 5-diphosphate [chloroplast] + Orthophosphate [chloroplast] + 4 H+, proton [thylakoidLumen] -> H2O, water [chloroplast] + Adenosine 5-triphosphate [chloroplast] + 3 H+, proton [chloroplast] | several | 3.6.3.14 | ATZin9_CG10060 and ATZin9_CG10260 and ATZin9_CG10670 and ATZin9_CG11120 and ATZin9_CG11130 and AtCg00130 | -
ATPase (reversible) | H2O, water [chloroplast] + Adenosine 5-triphosphate [chloroplast] + 3 H+, proton [chloroplast] -> Adenosine 5-diphosphate [chloroplast] + Orthophosphate [chloroplast] + 4 H+, proton [thylakoidLumen] | several | 3.6.3.14 | ATZin9_CG10060 and ATZin9_CG10260 and ATZin9_CG10670 and ATZin9_CG11120 and ATZin9_CG11130 and AtCg00130 | -
ATPase | Adenosine 5-diphosphate [chloroplast] + Orthophosphate [chloroplast] + 4 H+, proton [thylakoidLumen] -> H2O, water [chloroplast] + Adenosine 5-triphosphate [chloroplast] + 3 H+, proton [chloroplast] | several | 3.6.3.14 | ATZin9_CG10050 and ATZin9_CG10270 and ATZin9_CG10660 and ATZin9_CG11110 and ATZin9_CG11120 and AtCg00130 | -
ATPase (reversible) | H2O, water [chloroplast] + Adenosine 5-triphosphate [chloroplast] + 3 H+, proton [chloroplast] -> Adenosine 5-diphosphate [chloroplast] + Orthophosphate [chloroplast] + 4 H+, proton [thylakoidLumen] | several | 3.6.3.14 | ATZin9_CG10050 and ATZin9_CG10270 and ATZin9_CG10660 and ATZin9_CG11110 and ATZin9_CG11120 and AtCg00130 | -
ATPase | Adenosine 5-diphosphate [chloroplast] + Orthophosphate [chloroplast] + 4 H+, proton [thylakoidLumen] -> H2O, water [chloroplast] + Adenosine 5-triphosphate [chloroplast] + 3 H+, proton [chloroplast] | several | 3.6.3.14 | ATZin9_CG10050 and ATZin9_CG10260 and ATZin9_CG10670 and ATZin9_CG11110 and ATZin9_CG11120 and AtCg00130 | -
ATPase (reversible) | H2O, water [chloroplast] + Adenosine 5-triphosphate [chloroplast] + 3 H+, proton [chloroplast] -> Adenosine 5-diphosphate [chloroplast] + Orthophosphate [chloroplast] + 4 H+, proton [thylakoidLumen] | several | 3.6.3.14 | ATZin9_CG10050 and ATZin9_CG10260 and ATZin9_CG10670 and ATZin9_CG11110 and ATZin9_CG11120 and AtCg00130 | -
ATPase | Adenosine 5-diphosphate [chloroplast] + Orthophosphate [chloroplast] + 4 H+, proton [thylakoidLumen] -> H2O, water [chloroplast] + Adenosine 5-triphosphate [chloroplast] + 3 H+, proton [chloroplast] | several | 3.6.3.14 | ATZin9_CG10060 and ATZin9_CG10270 and ATZin9_CG10600 and ATZin9_CG11120 and ATZin9_CG11130 and AtCg00130 | -
ATPase (reversible) | H2O, water [chloroplast] + Adenosine 5-triphosphate [chloroplast] + 3 H+, proton [chloroplast] -> Adenosine 5-diphosphate [chloroplast] + Orthophosphate [chloroplast] + 4 H+, proton [thylakoidLumen] | several | 3.6.3.14 | ATZin9_CG10060 and ATZin9_CG10270 and ATZin9_CG10600 and ATZin9_CG11120 and ATZin9_CG11130 and AtCg00130 | -
ATPase | Adenosine 5-diphosphate [chloroplast] + Orthophosphate [chloroplast] + 4 H+, proton [thylakoidLumen] -> H2O, water [chloroplast] + Adenosine 5-triphosphate [chloroplast] + 3 H+, proton [chloroplast] | several | 3.6.3.14 | ATZin9_CG10490 and ATZin9_CG10660 and ATZin9_CG11110 and ATZin9_CG11120 and ATZin9_CG11130 and AtCg00130 | -
ATPase (reversible) | H2O, water [chloroplast] + Adenosine 5-triphosphate [chloroplast] + 3 H+, proton [chloroplast] -> Adenosine 5-diphosphate [chloroplast] + Orthophosphate [chloroplast] + 4 H+, proton [thylakoidLumen] | several | 3.6.3.14 | ATZin9_CG10490 and ATZin9_CG10660 and ATZin9_CG11110 and ATZin9_CG11120 and ATZin9_CG11130 and AtCg00130 | -
ATPase | Adenosine 5-diphosphate [chloroplast] + Orthophosphate [chloroplast] + 4 H+, proton [thylakoidLumen] -> H2O, water [chloroplast] + Adenosine 5-triphosphate [chloroplast] + 3 H+, proton [chloroplast] | several | 3.6.3.14 | ATZin9_CG10060 and ATZin9_CG10260 and ATZin9_CG10610 and ATZin9_CG11120 and ATZin9_CG11130 and AtCg00130 | -
ATPase (reversible) | H2O, water [chloroplast] + Adenosine 5-triphosphate [chloroplast] + 3 H+, proton [chloroplast] -> Adenosine 5-diphosphate [chloroplast] + Orthophosphate [chloroplast] + 4 H+, proton [thylakoidLumen] | several | 3.6.3.14 | ATZin9_CG10060 and ATZin9_CG10260 and ATZin9_CG10610 and ATZin9_CG11120 and ATZin9_CG11130 and AtCg00130 | -
ATPase | Adenosine 5-diphosphate [chloroplast] + Orthophosphate [chloroplast] + 4 H+, proton [thylakoidLumen] -> H2O, water [chloroplast] + Adenosine 5-triphosphate [chloroplast] + 3 H+, proton [chloroplast] | several | 3.6.3.14 | ATZin9_CG10160 and ATZin9_CG10270 and ATZin9_CG10480 and ATZin9_CG11120 and ATZin9_CG11130 and AtCg00130 | -
ATPase (reversible) | H2O, water [chloroplast] + Adenosine 5-triphosphate [chloroplast] + 3 H+, proton [chloroplast] -> Adenosine 5-diphosphate [chloroplast] + Orthophosphate [chloroplast] + 4 H+, proton [thylakoidLumen] | several | 3.6.3.14 | ATZin9_CG10160 and ATZin9_CG10270 and ATZin9_CG10480 and ATZin9_CG11120 and ATZin9_CG11130 and AtCg00130 | -
ATPase | Adenosine 5-diphosphate [chloroplast] + Orthophosphate [chloroplast] + 4 H+, proton [thylakoidLumen] -> H2O, water [chloroplast] + Adenosine 5-triphosphate [chloroplast] + 3 H+, proton [chloroplast] | several | 3.6.3.14 | ATZin9_CG10160 and ATZin9_CG10260 and ATZin9_CG10490 and ATZin9_CG11120 and ATZin9_CG11130 and AtCg00130 | -
ATPase (reversible) | H2O, water [chloroplast] + Adenosine 5-triphosphate [chloroplast] + 3 H+, proton [chloroplast] -> Adenosine 5-diphosphate [chloroplast] + Orthophosphate [chloroplast] + 4 H+, proton [thylakoidLumen] | several | 3.6.3.14 | ATZin9_CG10160 and ATZin9_CG10260 and ATZin9_CG10490 and ATZin9_CG11120 and ATZin9_CG11130 and AtCg00130 | -
ATPase | Adenosine 5-diphosphate [chloroplast] + Orthophosphate [chloroplast] + 4 H+, proton [thylakoidLumen] -> H2O, water [chloroplast] + Adenosine 5-triphosphate [chloroplast] + 3 H+, proton [chloroplast] | several | 3.6.3.14 | ATZin9_CG10050 and ATZin9_CG10270 and ATZin9_CG10600 and ATZin9_CG11110 and ATZin9_CG11120 and AtCg00130 | -
ATPase (reversible) | H2O, water [chloroplast] + Adenosine 5-triphosphate [chloroplast] + 3 H+, proton [chloroplast] -> Adenosine 5-diphosphate [chloroplast] + Orthophosphate [chloroplast] + 4 H+, proton [thylakoidLumen] | several | 3.6.3.14 | ATZin9_CG10050 and ATZin9_CG10270 and ATZin9_CG10600 and ATZin9_CG11110 and ATZin9_CG11120 and AtCg00130 | -
ATPase | Adenosine 5-diphosphate [chloroplast] + Orthophosphate [chloroplast] + 4 H+, proton [thylakoidLumen] -> H2O, water [chloroplast] + Adenosine 5-triphosphate [chloroplast] + 3 H+, proton [chloroplast] | several | 3.6.3.14 | ATZin9_CG10050 and ATZin9_CG10260 and ATZin9_CG10610 and ATZin9_CG11110 and ATZin9_CG11120 and AtCg00130 | -
ATPase (reversible) | H2O, water [chloroplast] + Adenosine 5-triphosphate [chloroplast] + 3 H+, proton [chloroplast] -> Adenosine 5-diphosphate [chloroplast] + Orthophosphate [chloroplast] + 4 H+, proton [thylakoidLumen] | several | 3.6.3.14 | ATZin9_CG10050 and ATZin9_CG10260 and ATZin9_CG10610 and ATZin9_CG11110 and ATZin9_CG11120 and AtCg00130 | -
ATPase | Adenosine 5-diphosphate [chloroplast] + Orthophosphate [chloroplast] + 4 H+, proton [thylakoidLumen] -> H2O, water [chloroplast] + Adenosine 5-triphosphate [chloroplast] + 3 H+, proton [chloroplast] | several | 3.6.3.14 | ATZin9_CG10150 and ATZin9_CG10270 and ATZin9_CG10480 and ATZin9_CG11110 and ATZin9_CG11120 and AtCg00130 | -
ATPase (reversible) | H2O, water [chloroplast] + Adenosine 5-triphosphate [chloroplast] + 3 H+, proton [chloroplast] -> Adenosine 5-diphosphate [chloroplast] + Orthophosphate [chloroplast] + 4 H+, proton [thylakoidLumen] | several | 3.6.3.14 | ATZin9_CG10150 and ATZin9_CG10270 and ATZin9_CG10480 and ATZin9_CG11110 and ATZin9_CG11120 and AtCg00130 | -
ATPase | Adenosine 5-diphosphate [chloroplast] + Orthophosphate [chloroplast] + 4 H+, proton [thylakoidLumen] -> H2O, water [chloroplast] + Adenosine 5-triphosphate [chloroplast] + 3 H+, proton [chloroplast] | several | 3.6.3.14 | ATZin9_CG10150 and ATZin9_CG10260 and ATZin9_CG10490 and ATZin9_CG11110 and ATZin9_CG11120 and AtCg00130 | -
ATPase (reversible) | H2O, water [chloroplast] + Adenosine 5-triphosphate [chloroplast] + 3 H+, proton [chloroplast] -> Adenosine 5-diphosphate [chloroplast] + Orthophosphate [chloroplast] + 4 H+, proton [thylakoidLumen] | several | 3.6.3.14 | ATZin9_CG10150 and ATZin9_CG10260 and ATZin9_CG10490 and ATZin9_CG11110 and ATZin9_CG11120 and AtCg00130 | -
ATPase | Adenosine 5-diphosphate [chloroplast] + Orthophosphate [chloroplast] + 4 H+, proton [thylakoidLumen] -> H2O, water [chloroplast] + Adenosine 5-triphosphate [chloroplast] + 3 H+, proton [chloroplast] | several | 3.6.3.14 | ATZin9_CG10060 and ATZin9_CG10270 and ATZin9_CG10480 and ATZin9_CG11120 and ATZin9_CG11130 and AtCg00130 | -
ATPase (reversible) | H2O, water [chloroplast] + Adenosine 5-triphosphate [chloroplast] + 3 H+, proton [chloroplast] -> Adenosine 5-diphosphate [chloroplast] + Orthophosphate [chloroplast] + 4 H+, proton [thylakoidLumen] | several | 3.6.3.14 | ATZin9_CG10060 and ATZin9_CG10270 and ATZin9_CG10480 and ATZin9_CG11120 and ATZin9_CG11130 and AtCg00130 | -
ATPase | Adenosine 5-diphosphate [chloroplast] + Orthophosphate [chloroplast] + 4 H+, proton [thylakoidLumen] -> H2O, water [chloroplast] + Adenosine 5-triphosphate [chloroplast] + 3 H+, proton [chloroplast] | several | 3.6.3.14 | ATZin9_CG10060 and ATZin9_CG10260 and ATZin9_CG10490 and ATZin9_CG11120 and ATZin9_CG11130 and AtCg00130 | -
ATPase (reversible) | H2O, water [chloroplast] + Adenosine 5-triphosphate [chloroplast] + 3 H+, proton [chloroplast] -> Adenosine 5-diphosphate [chloroplast] + Orthophosphate [chloroplast] + 4 H+, proton [thylakoidLumen] | several | 3.6.3.14 | ATZin9_CG10060 and ATZin9_CG10260 and ATZin9_CG10490 and ATZin9_CG11120 and ATZin9_CG11130 and AtCg00130 | -
ATPase | Adenosine 5-diphosphate [chloroplast] + Orthophosphate [chloroplast] + 4 H+, proton [thylakoidLumen] -> H2O, water [chloroplast] + Adenosine 5-triphosphate [chloroplast] + 3 H+, proton [chloroplast] | several | 3.6.3.14 | ATZin9_CG10050 and ATZin9_CG10270 and ATZin9_CG10480 and ATZin9_CG11110 and ATZin9_CG11120 and AtCg00130 | -
ATPase (reversible) | H2O, water [chloroplast] + Adenosine 5-triphosphate [chloroplast] + 3 H+, proton [chloroplast] -> Adenosine 5-diphosphate [chloroplast] + Orthophosphate [chloroplast] + 4 H+, proton [thylakoidLumen] | several | 3.6.3.14 | ATZin9_CG10050 and ATZin9_CG10270 and ATZin9_CG10480 and ATZin9_CG11110 and ATZin9_CG11120 and AtCg00130 | -
ATPase | Adenosine 5-diphosphate [chloroplast] + Orthophosphate [chloroplast] + 4 H+, proton [thylakoidLumen] -> H2O, water [chloroplast] + Adenosine 5-triphosphate [chloroplast] + 3 H+, proton [chloroplast] | several | 3.6.3.14 | ATZin9_CG10480 and ATZin9_CG10670 and ATZin9_CG11110 and ATZin9_CG11120 and ATZin9_CG11130 and AtCg00130 | -
ATPase (reversible) | H2O, water [chloroplast] + Adenosine 5-triphosphate [chloroplast] + 3 H+, proton [chloroplast] -> Adenosine 5-diphosphate [chloroplast] + Orthophosphate [chloroplast] + 4 H+, proton [thylakoidLumen] | several | 3.6.3.14 | ATZin9_CG10480 and ATZin9_CG10670 and ATZin9_CG11110 and ATZin9_CG11120 and ATZin9_CG11130 and AtCg00130 | -
ATPase | Adenosine 5-diphosphate [chloroplast] + Orthophosphate [chloroplast] + 4 H+, proton [thylakoidLumen] -> H2O, water [chloroplast] + Adenosine 5-triphosphate [chloroplast] + 3 H+, proton [chloroplast] | several | 3.6.3.14 | ATZin9_CG10050 and ATZin9_CG10260 and ATZin9_CG10490 and ATZin9_CG11110 and ATZin9_CG11120 and AtCg00130 | -
ATPase (reversible) | H2O, water [chloroplast] + Adenosine 5-triphosphate [chloroplast] + 3 H+, proton [chloroplast] -> Adenosine 5-diphosphate [chloroplast] + Orthophosphate [chloroplast] + 4 H+, proton [thylakoidLumen] | several | 3.6.3.14 | ATZin9_CG10050 and ATZin9_CG10260 and ATZin9_CG10490 and ATZin9_CG11110 and ATZin9_CG11120 and AtCg00130 | -
ATPase | Adenosine 5-diphosphate [chloroplast] + Orthophosphate [chloroplast] + 4 H+, proton [thylakoidLumen] -> H2O, water [chloroplast] + Adenosine 5-triphosphate [chloroplast] + 3 H+, proton [chloroplast] | several | 3.6.3.14 | ATZin9_CG10160 and ATZin9_CG10260 and ATZin9_CG10270 and ATZin9_CG11120 and ATZin9_CG11130 and AtCg00130 | -
ATPase (reversible) | H2O, water [chloroplast] + Adenosine 5-triphosphate [chloroplast] + 3 H+, proton [chloroplast] -> Adenosine 5-diphosphate [chloroplast] + Orthophosphate [chloroplast] + 4 H+, proton [thylakoidLumen] | several | 3.6.3.14 | ATZin9_CG10160 and ATZin9_CG10260 and ATZin9_CG10270 and ATZin9_CG11120 and ATZin9_CG11130 and AtCg00130 | -
ATPase | Adenosine 5-diphosphate [chloroplast] + Orthophosphate [chloroplast] + 4 H+, proton [thylakoidLumen] -> H2O, water [chloroplast] + Adenosine 5-triphosphate [chloroplast] + 3 H+, proton [chloroplast] | several | 3.6.3.14 | ATZin9_CG10150 and ATZin9_CG10260 and ATZin9_CG10270 and ATZin9_CG11110 and ATZin9_CG11120 and AtCg00130 | -
ATPase (reversible) | H2O, water [chloroplast] + Adenosine 5-triphosphate [chloroplast] + 3 H+, proton [chloroplast] -> Adenosine 5-diphosphate [chloroplast] + Orthophosphate [chloroplast] + 4 H+, proton [thylakoidLumen] | several | 3.6.3.14 | ATZin9_CG10150 and ATZin9_CG10260 and ATZin9_CG10270 and ATZin9_CG11110 and ATZin9_CG11120 and AtCg00130 | -
ATPase | Adenosine 5-diphosphate [chloroplast] + Orthophosphate [chloroplast] + 4 H+, proton [thylakoidLumen] -> H2O, water [chloroplast] + Adenosine 5-triphosphate [chloroplast] + 3 H+, proton [chloroplast] | several | 3.6.3.14 | ATZin9_CG10150 and ATZin9_CG10160 and ATZin9_CG10730 and ATZin9_CG10740 and ATZin9_CG11120 and AtCg00130 | -
ATPase (reversible) | H2O, water [chloroplast] + Adenosine 5-triphosphate [chloroplast] + 3 H+, proton [chloroplast] -> Adenosine 5-diphosphate [chloroplast] + Orthophosphate [chloroplast] + 4 H+, proton [thylakoidLumen] | several | 3.6.3.14 | ATZin9_CG10150 and ATZin9_CG10160 and ATZin9_CG10730 and ATZin9_CG10740 and ATZin9_CG11120 and AtCg00130 | -
ATPase | Adenosine 5-diphosphate [chloroplast] + Orthophosphate [chloroplast] + 4 H+, proton [thylakoidLumen] -> H2O, water [chloroplast] + Adenosine 5-triphosphate [chloroplast] + 3 H+, proton [chloroplast] | several | 3.6.3.14 | ATZin9_CG10060 and ATZin9_CG10260 and ATZin9_CG10270 and ATZin9_CG11120 and ATZin9_CG11130 and AtCg00130 | -
ATPase (reversible) | H2O, water [chloroplast] + Adenosine 5-triphosphate [chloroplast] + 3 H+, proton [chloroplast] -> Adenosine 5-diphosphate [chloroplast] + Orthophosphate [chloroplast] + 4 H+, proton [thylakoidLumen] | several | 3.6.3.14 | ATZin9_CG10060 and ATZin9_CG10260 and ATZin9_CG10270 and ATZin9_CG11120 and ATZin9_CG11130 and AtCg00130 | -
ATPase | Adenosine 5-diphosphate [chloroplast] + Orthophosphate [chloroplast] + 4 H+, proton [thylakoidLumen] -> H2O, water [chloroplast] + Adenosine 5-triphosphate [chloroplast] + 3 H+, proton [chloroplast] | several | 3.6.3.14 | ATZin9_CG10150 and ATZin9_CG10160 and ATZin9_CG10670 and ATZin9_CG10730 and ATZin9_CG11120 and AtCg00130 | -
ATPase (reversible) | H2O, water [chloroplast] + Adenosine 5-triphosphate [chloroplast] + 3 H+, proton [chloroplast] -> Adenosine 5-diphosphate [chloroplast] + Orthophosphate [chloroplast] + 4 H+, proton [thylakoidLumen] | several | 3.6.3.14 | ATZin9_CG10150 and ATZin9_CG10160 and ATZin9_CG10670 and ATZin9_CG10730 and ATZin9_CG11120 and AtCg00130 | -
ATPase | Adenosine 5-diphosphate [chloroplast] + Orthophosphate [chloroplast] + 4 H+, proton [thylakoidLumen] -> H2O, water [chloroplast] + Adenosine 5-triphosphate [chloroplast] + 3 H+, proton [chloroplast] | several | 3.6.3.14 | ATZin9_CG10150 and ATZin9_CG10160 and ATZin9_CG10660 and ATZin9_CG10740 and ATZin9_CG11120 and AtCg00130 | -
ATPase (reversible) | H2O, water [chloroplast] + Adenosine 5-triphosphate [chloroplast] + 3 H+, proton [chloroplast] -> Adenosine 5-diphosphate [chloroplast] + Orthophosphate [chloroplast] + 4 H+, proton [thylakoidLumen] | several | 3.6.3.14 | ATZin9_CG10150 and ATZin9_CG10160 and ATZin9_CG10660 and ATZin9_CG10740 and ATZin9_CG11120 and AtCg00130 | -
ATPase | Adenosine 5-diphosphate [chloroplast] + Orthophosphate [chloroplast] + 4 H+, proton [thylakoidLumen] -> H2O, water [chloroplast] + Adenosine 5-triphosphate [chloroplast] + 3 H+, proton [chloroplast] | several | 3.6.3.14 | ATZin9_CG10050 and ATZin9_CG10260 and ATZin9_CG10270 and ATZin9_CG11110 and ATZin9_CG11120 and AtCg00130 | -
ATPase (reversible) | H2O, water [chloroplast] + Adenosine 5-triphosphate [chloroplast] + 3 H+, proton [chloroplast] -> Adenosine 5-diphosphate [chloroplast] + Orthophosphate [chloroplast] + 4 H+, proton [thylakoidLumen] | several | 3.6.3.14 | ATZin9_CG10050 and ATZin9_CG10260 and ATZin9_CG10270 and ATZin9_CG11110 and ATZin9_CG11120 and AtCg00130 | -
ATPase | Adenosine 5-diphosphate [chloroplast] + Orthophosphate [chloroplast] + 4 H+, proton [thylakoidLumen] -> H2O, water [chloroplast] + Adenosine 5-triphosphate [chloroplast] + 3 H+, proton [chloroplast] | several | 3.6.3.14 | ATZin9_CG10060 and ATZin9_CG10150 and ATZin9_CG10730 and ATZin9_CG10740 and ATZin9_CG11120 and AtCg00130 | -
ATPase (reversible) | H2O, water [chloroplast] + Adenosine 5-triphosphate [chloroplast] + 3 H+, proton [chloroplast] -> Adenosine 5-diphosphate [chloroplast] + Orthophosphate [chloroplast] + 4 H+, proton [thylakoidLumen] | several | 3.6.3.14 | ATZin9_CG10060 and ATZin9_CG10150 and ATZin9_CG10730 and ATZin9_CG10740 and ATZin9_CG11120 and AtCg00130 | -
ATPase | Adenosine 5-diphosphate [chloroplast] + Orthophosphate [chloroplast] + 4 H+, proton [thylakoidLumen] -> H2O, water [chloroplast] + Adenosine 5-triphosphate [chloroplast] + 3 H+, proton [chloroplast] | several | 3.6.3.14 | ATZin9_CG10050 and ATZin9_CG10160 and ATZin9_CG10730 and ATZin9_CG10740 and ATZin9_CG11120 and AtCg00130 | -
ATPase (reversible) | H2O, water [chloroplast] + Adenosine 5-triphosphate [chloroplast] + 3 H+, proton [chloroplast] -> Adenosine 5-diphosphate [chloroplast] + Orthophosphate [chloroplast] + 4 H+, proton [thylakoidLumen] | several | 3.6.3.14 | ATZin9_CG10050 and ATZin9_CG10160 and ATZin9_CG10730 and ATZin9_CG10740 and ATZin9_CG11120 and AtCg00130 | -
ATPase | Adenosine 5-diphosphate [chloroplast] + Orthophosphate [chloroplast] + 4 H+, proton [thylakoidLumen] -> H2O, water [chloroplast] + Adenosine 5-triphosphate [chloroplast] + 3 H+, proton [chloroplast] | several | 3.6.3.14 | ATZin9_CG10490 and ATZin9_CG10600 and ATZin9_CG11110 and ATZin9_CG11120 and ATZin9_CG11130 and AtCg00130 | -
ATPase (reversible) | H2O, water [chloroplast] + Adenosine 5-triphosphate [chloroplast] + 3 H+, proton [chloroplast] -> Adenosine 5-diphosphate [chloroplast] + Orthophosphate [chloroplast] + 4 H+, proton [thylakoidLumen] | several | 3.6.3.14 | ATZin9_CG10490 and ATZin9_CG10600 and ATZin9_CG11110 and ATZin9_CG11120 and ATZin9_CG11130 and AtCg00130 | -
ATPase | Adenosine 5-diphosphate [chloroplast] + Orthophosphate [chloroplast] + 4 H+, proton [thylakoidLumen] -> H2O, water [chloroplast] + Adenosine 5-triphosphate [chloroplast] + 3 H+, proton [chloroplast] | several | 3.6.3.14 | ATZin9_CG10150 and ATZin9_CG10160 and ATZin9_CG10610 and ATZin9_CG10730 and ATZin9_CG11120 and AtCg00130 | -
ATPase (reversible) | H2O, water [chloroplast] + Adenosine 5-triphosphate [chloroplast] + 3 H+, proton [chloroplast] -> Adenosine 5-diphosphate [chloroplast] + Orthophosphate [chloroplast] + 4 H+, proton [thylakoidLumen] | several | 3.6.3.14 | ATZin9_CG10150 and ATZin9_CG10160 and ATZin9_CG10610 and ATZin9_CG10730 and ATZin9_CG11120 and AtCg00130 | -
ATPase | Adenosine 5-diphosphate [chloroplast] + Orthophosphate [chloroplast] + 4 H+, proton [thylakoidLumen] -> H2O, water [chloroplast] + Adenosine 5-triphosphate [chloroplast] + 3 H+, proton [chloroplast] | several | 3.6.3.14 | ATZin9_CG10150 and ATZin9_CG10160 and ATZin9_CG10600 and ATZin9_CG10740 and ATZin9_CG11120 and AtCg00130 | -
ATPase (reversible) | H2O, water [chloroplast] + Adenosine 5-triphosphate [chloroplast] + 3 H+, proton [chloroplast] -> Adenosine 5-diphosphate [chloroplast] + Orthophosphate [chloroplast] + 4 H+, proton [thylakoidLumen] | several | 3.6.3.14 | ATZin9_CG10150 and ATZin9_CG10160 and ATZin9_CG10600 and ATZin9_CG10740 and ATZin9_CG11120 and AtCg00130 | -
ATPase | Adenosine 5-diphosphate [chloroplast] + Orthophosphate [chloroplast] + 4 H+, proton [thylakoidLumen] -> H2O, water [chloroplast] + Adenosine 5-triphosphate [chloroplast] + 3 H+, proton [chloroplast] | several | 3.6.3.14 | ATZin9_CG10150 and ATZin9_CG10160 and ATZin9_CG10660 and ATZin9_CG10670 and ATZin9_CG11120 and AtCg00130 | -
ATPase (reversible) | H2O, water [chloroplast] + Adenosine 5-triphosphate [chloroplast] + 3 H+, proton [chloroplast] -> Adenosine 5-diphosphate [chloroplast] + Orthophosphate [chloroplast] + 4 H+, proton [thylakoidLumen] | several | 3.6.3.14 | ATZin9_CG10150 and ATZin9_CG10160 and ATZin9_CG10660 and ATZin9_CG10670 and ATZin9_CG11120 and AtCg00130 | -
ATPase | Adenosine 5-diphosphate [chloroplast] + Orthophosphate [chloroplast] + 4 H+, proton [thylakoidLumen] -> H2O, water [chloroplast] + Adenosine 5-triphosphate [chloroplast] + 3 H+, proton [chloroplast] | several | 3.6.3.14 | ATZin9_CG10060 and ATZin9_CG10150 and ATZin9_CG10670 and ATZin9_CG10730 and ATZin9_CG11120 and AtCg00130 | -
ATPase (reversible) | H2O, water [chloroplast] + Adenosine 5-triphosphate [chloroplast] + 3 H+, proton [chloroplast] -> Adenosine 5-diphosphate [chloroplast] + Orthophosphate [chloroplast] + 4 H+, proton [thylakoidLumen] | several | 3.6.3.14 | ATZin9_CG10060 and ATZin9_CG10150 and ATZin9_CG10670 and ATZin9_CG10730 and ATZin9_CG11120 and AtCg00130 | -
ATPase | Adenosine 5-diphosphate [chloroplast] + Orthophosphate [chloroplast] + 4 H+, proton [thylakoidLumen] -> H2O, water [chloroplast] + Adenosine 5-triphosphate [chloroplast] + 3 H+, proton [chloroplast] | several | 3.6.3.14 | ATZin9_CG10060 and ATZin9_CG10150 and ATZin9_CG10660 and ATZin9_CG10740 and ATZin9_CG11120 and AtCg00130 | -
ATPase (reversible) | H2O, water [chloroplast] + Adenosine 5-triphosphate [chloroplast] + 3 H+, proton [chloroplast] -> Adenosine 5-diphosphate [chloroplast] + Orthophosphate [chloroplast] + 4 H+, proton [thylakoidLumen] | several | 3.6.3.14 | ATZin9_CG10060 and ATZin9_CG10150 and ATZin9_CG10660 and ATZin9_CG10740 and ATZin9_CG11120 and AtCg00130 | -
ATPase | Adenosine 5-diphosphate [chloroplast] + Orthophosphate [chloroplast] + 4 H+, proton [thylakoidLumen] -> H2O, water [chloroplast] + Adenosine 5-triphosphate [chloroplast] + 3 H+, proton [chloroplast] | several | 3.6.3.14 | ATZin9_CG10050 and ATZin9_CG10160 and ATZin9_CG10670 and ATZin9_CG10730 and ATZin9_CG11120 and AtCg00130 | -
ATPase (reversible) | H2O, water [chloroplast] + Adenosine 5-triphosphate [chloroplast] + 3 H+, proton [chloroplast] -> Adenosine 5-diphosphate [chloroplast] + Orthophosphate [chloroplast] + 4 H+, proton [thylakoidLumen] | several | 3.6.3.14 | ATZin9_CG10050 and ATZin9_CG10160 and ATZin9_CG10670 and ATZin9_CG10730 and ATZin9_CG11120 and AtCg00130 | -
ATPase | Adenosine 5-diphosphate [chloroplast] + Orthophosphate [chloroplast] + 4 H+, proton [thylakoidLumen] -> H2O, water [chloroplast] + Adenosine 5-triphosphate [chloroplast] + 3 H+, proton [chloroplast] | several | 3.6.3.14 | ATZin9_CG10050 and ATZin9_CG10160 and ATZin9_CG10660 and ATZin9_CG10740 and ATZin9_CG11120 and AtCg00130 | -
ATPase (reversible) | H2O, water [chloroplast] + Adenosine 5-triphosphate [chloroplast] + 3 H+, proton [chloroplast] -> Adenosine 5-diphosphate [chloroplast] + Orthophosphate [chloroplast] + 4 H+, proton [thylakoidLumen] | several | 3.6.3.14 | ATZin9_CG10050 and ATZin9_CG10160 and ATZin9_CG10660 and ATZin9_CG10740 and ATZin9_CG11120 and AtCg00130 | -
ATPase | Adenosine 5-diphosphate [chloroplast] + Orthophosphate [chloroplast] + 4 H+, proton [thylakoidLumen] -> H2O, water [chloroplast] + Adenosine 5-triphosphate [chloroplast] + 3 H+, proton [chloroplast] | several | 3.6.3.14 | ATZin9_CG10150 and ATZin9_CG10160 and ATZin9_CG10610 and ATZin9_CG10660 and ATZin9_CG11120 and AtCg00130 | -
ATPase (reversible) | H2O, water [chloroplast] + Adenosine 5-triphosphate [chloroplast] + 3 H+, proton [chloroplast] -> Adenosine 5-diphosphate [chloroplast] + Orthophosphate [chloroplast] + 4 H+, proton [thylakoidLumen] | several | 3.6.3.14 | ATZin9_CG10150 and ATZin9_CG10160 and ATZin9_CG10610 and ATZin9_CG10660 and ATZin9_CG11120 and AtCg00130 | -
ATPase | Adenosine 5-diphosphate [chloroplast] + Orthophosphate [chloroplast] + 4 H+, proton [thylakoidLumen] -> H2O, water [chloroplast] + Adenosine 5-triphosphate [chloroplast] + 3 H+, proton [chloroplast] | several | 3.6.3.14 | ATZin9_CG10150 and ATZin9_CG10160 and ATZin9_CG10600 and ATZin9_CG10670 and ATZin9_CG11120 and AtCg00130 | -
ATPase (reversible) | H2O, water [chloroplast] + Adenosine 5-triphosphate [chloroplast] + 3 H+, proton [chloroplast] -> Adenosine 5-diphosphate [chloroplast] + Orthophosphate [chloroplast] + 4 H+, proton [thylakoidLumen] | several | 3.6.3.14 | ATZin9_CG10150 and ATZin9_CG10160 and ATZin9_CG10600 and ATZin9_CG10670 and ATZin9_CG11120 and AtCg00130 | -
ATPase | Adenosine 5-diphosphate [chloroplast] + Orthophosphate [chloroplast] + 4 H+, proton [thylakoidLumen] -> H2O, water [chloroplast] + Adenosine 5-triphosphate [chloroplast] + 3 H+, proton [chloroplast] | several | 3.6.3.14 | ATZin9_CG10050 and ATZin9_CG10060 and ATZin9_CG10730 and ATZin9_CG10740 and ATZin9_CG11120 and AtCg00130 | -
ATPase (reversible) | H2O, water [chloroplast] + Adenosine 5-triphosphate [chloroplast] + 3 H+, proton [chloroplast] -> Adenosine 5-diphosphate [chloroplast] + Orthophosphate [chloroplast] + 4 H+, proton [thylakoidLumen] | several | 3.6.3.14 | ATZin9_CG10050 and ATZin9_CG10060 and ATZin9_CG10730 and ATZin9_CG10740 and ATZin9_CG11120 and AtCg00130 | -
ATPase | Adenosine 5-diphosphate [chloroplast] + Orthophosphate [chloroplast] + 4 H+, proton [thylakoidLumen] -> H2O, water [chloroplast] + Adenosine 5-triphosphate [chloroplast] + 3 H+, proton [chloroplast] | several | 3.6.3.14 | ATZin9_CG10480 and ATZin9_CG10610 and ATZin9_CG11110 and ATZin9_CG11120 and ATZin9_CG11130 and AtCg00130 | -
ATPase (reversible) | H2O, water [chloroplast] + Adenosine 5-triphosphate [chloroplast] + 3 H+, proton [chloroplast] -> Adenosine 5-diphosphate [chloroplast] + Orthophosphate [chloroplast] + 4 H+, proton [thylakoidLumen] | several | 3.6.3.14 | ATZin9_CG10480 and ATZin9_CG10610 and ATZin9_CG11110 and ATZin9_CG11120 and ATZin9_CG11130 and AtCg00130 | -
ATPase | Adenosine 5-diphosphate [chloroplast] + Orthophosphate [chloroplast] + 4 H+, proton [thylakoidLumen] -> H2O, water [chloroplast] + Adenosine 5-triphosphate [chloroplast] + 3 H+, proton [chloroplast] | several | 3.6.3.14 | ATZin9_CG10060 and ATZin9_CG10150 and ATZin9_CG10610 and ATZin9_CG10730 and ATZin9_CG11120 and AtCg00130 | -
ATPase (reversible) | H2O, water [chloroplast] + Adenosine 5-triphosphate [chloroplast] + 3 H+, proton [chloroplast] -> Adenosine 5-diphosphate [chloroplast] + Orthophosphate [chloroplast] + 4 H+, proton [thylakoidLumen] | several | 3.6.3.14 | ATZin9_CG10060 and ATZin9_CG10150 and ATZin9_CG10610 and ATZin9_CG10730 and ATZin9_CG11120 and AtCg00130 | -
ATPase | Adenosine 5-diphosphate [chloroplast] + Orthophosphate [chloroplast] + 4 H+, proton [thylakoidLumen] -> H2O, water [chloroplast] + Adenosine 5-triphosphate [chloroplast] + 3 H+, proton [chloroplast] | several | 3.6.3.14 | ATZin9_CG10060 and ATZin9_CG10150 and ATZin9_CG10600 and ATZin9_CG10740 and ATZin9_CG11120 and AtCg00130 | -
ATPase (reversible) | H2O, water [chloroplast] + Adenosine 5-triphosphate [chloroplast] + 3 H+, proton [chloroplast] -> Adenosine 5-diphosphate [chloroplast] + Orthophosphate [chloroplast] + 4 H+, proton [thylakoidLumen] | several | 3.6.3.14 | ATZin9_CG10060 and ATZin9_CG10150 and ATZin9_CG10600 and ATZin9_CG10740 and ATZin9_CG11120 and AtCg00130 | -
ATPase | Adenosine 5-diphosphate [chloroplast] + Orthophosphate [chloroplast] + 4 H+, proton [thylakoidLumen] -> H2O, water [chloroplast] + Adenosine 5-triphosphate [chloroplast] + 3 H+, proton [chloroplast] | several | 3.6.3.14 | ATZin9_CG10050 and ATZin9_CG10160 and ATZin9_CG10610 and ATZin9_CG10730 and ATZin9_CG11120 and AtCg00130 | -
ATPase (reversible) | H2O, water [chloroplast] + Adenosine 5-triphosphate [chloroplast] + 3 H+, proton [chloroplast] -> Adenosine 5-diphosphate [chloroplast] + Orthophosphate [chloroplast] + 4 H+, proton [thylakoidLumen] | several | 3.6.3.14 | ATZin9_CG10050 and ATZin9_CG10160 and ATZin9_CG10610 and ATZin9_CG10730 and ATZin9_CG11120 and AtCg00130 | -
ATPase | Adenosine 5-diphosphate [chloroplast] + Orthophosphate [chloroplast] + 4 H+, proton [thylakoidLumen] -> H2O, water [chloroplast] + Adenosine 5-triphosphate [chloroplast] + 3 H+, proton [chloroplast] | several | 3.6.3.14 | ATZin9_CG10050 and ATZin9_CG10160 and ATZin9_CG10600 and ATZin9_CG10740 and ATZin9_CG11120 and AtCg00130 | -
ATPase (reversible) | H2O, water [chloroplast] + Adenosine 5-triphosphate [chloroplast] + 3 H+, proton [chloroplast] -> Adenosine 5-diphosphate [chloroplast] + Orthophosphate [chloroplast] + 4 H+, proton [thylakoidLumen] | several | 3.6.3.14 | ATZin9_CG10050 and ATZin9_CG10160 and ATZin9_CG10600 and ATZin9_CG10740 and ATZin9_CG11120 and AtCg00130 | -
ATPase | Adenosine 5-diphosphate [chloroplast] + Orthophosphate [chloroplast] + 4 H+, proton [thylakoidLumen] -> H2O, water [chloroplast] + Adenosine 5-triphosphate [chloroplast] + 3 H+, proton [chloroplast] | several | 3.6.3.14 | ATZin9_CG10060 and ATZin9_CG10150 and ATZin9_CG10660 and ATZin9_CG10670 and ATZin9_CG11120 and AtCg00130 | -
ATPase (reversible) | H2O, water [chloroplast] + Adenosine 5-triphosphate [chloroplast] + 3 H+, proton [chloroplast] -> Adenosine 5-diphosphate [chloroplast] + Orthophosphate [chloroplast] + 4 H+, proton [thylakoidLumen] | several | 3.6.3.14 | ATZin9_CG10060 and ATZin9_CG10150 and ATZin9_CG10660 and ATZin9_CG10670 and ATZin9_CG11120 and AtCg00130 | -
ATPase | Adenosine 5-diphosphate [chloroplast] + Orthophosphate [chloroplast] + 4 H+, proton [thylakoidLumen] -> H2O, water [chloroplast] + Adenosine 5-triphosphate [chloroplast] + 3 H+, proton [chloroplast] | several | 3.6.3.14 | ATZin9_CG10050 and ATZin9_CG10160 and ATZin9_CG10660 and ATZin9_CG10670 and ATZin9_CG11120 and AtCg00130 | -
ATPase (reversible) | H2O, water [chloroplast] + Adenosine 5-triphosphate [chloroplast] + 3 H+, proton [chloroplast] -> Adenosine 5-diphosphate [chloroplast] + Orthophosphate [chloroplast] + 4 H+, proton [thylakoidLumen] | several | 3.6.3.14 | ATZin9_CG10050 and ATZin9_CG10160 and ATZin9_CG10660 and ATZin9_CG10670 and ATZin9_CG11120 and AtCg00130 | -
ATPase | Adenosine 5-diphosphate [chloroplast] + Orthophosphate [chloroplast] + 4 H+, proton [thylakoidLumen] -> H2O, water [chloroplast] + Adenosine 5-triphosphate [chloroplast] + 3 H+, proton [chloroplast] | several | 3.6.3.14 | ATZin9_CG10150 and ATZin9_CG10160 and ATZin9_CG10490 and ATZin9_CG10730 and ATZin9_CG11120 and AtCg00130 | -
ATPase (reversible) | H2O, water [chloroplast] + Adenosine 5-triphosphate [chloroplast] + 3 H+, proton [chloroplast] -> Adenosine 5-diphosphate [chloroplast] + Orthophosphate [chloroplast] + 4 H+, proton [thylakoidLumen] | several | 3.6.3.14 | ATZin9_CG10150 and ATZin9_CG10160 and ATZin9_CG10490 and ATZin9_CG10730 and ATZin9_CG11120 and AtCg00130 | -

Subsystem: Lightreactions